AGORA2 Streptococcus pneumoniae GA52612: Hyaluronan metabolism
Organism: Streptococcus pneumoniae GA52612
3 reactions.

1. beta-glucuronidase, hyaluronan degradation, EC 3.2.1.31
   H2O + hyaluronan → D-glucuronate + hyaluronan degradation product 1  (extracellular space)

2. beta-N-acetylhexosaminidase, hyaluronan degradation, EC 3.2.1.52
   H2O + hyaluronan degradation product 1 → N-acetyl-D-glucosamine + hyaluronan biosynthesis, precursor 1  (extracellular space)

3. beta-glucuronidase, hyaluronan degradation, EC 3.2.1.31
   2 H2O + hyaluronan biosynthesis, precursor 1 → N-acetyl-D-glucosamine + D-glucuronate  (extracellular space)